Triacylglycerol synthesis in Homo sapiens
Subsystem of Results_IEM_Recon3DStar (opencobra/COBRA.papers), a genome-scale metabolic model of Homo sapiens. It holds 9 reactions and 21 genes.

1. Glycerol-3-Phosphate Acyltransferase (_GPAM_hs)
   Rtotalcoa c + Glycerol 3-phosphate -> 2 H+ + CoA + Lysophosphatidic acid (homo sapiens)  (cytosol)
   Genes: GPAM or MBOAT2
   Evidence: PMID 8206147
   Note: unknown mechanism for transport - intracellular transport occurs, most details are unknown - see for example Varki glycobiology text or numerous reviews (PMID: 8206147) - extracellular transport is also made available since metabolites can get to outer plasma membrane NJ

2. 1-Acylglycerol-3-Phosphate O-Acyltransferase 1 (_AGPAT1), EC 2.3.1.51
   2 H+ + Rtotal2coa c + Lysophosphatidic acid (homo sapiens) -> CoA + Phosphatidic acid (homo sapiens)  (cytosol)
   Genes: AGPAT2 or GPAT4 or AGPAT4 or AGPAT3 or AGPAT3 or AGPAT5 or AGPAT1 or MBOAT2
   Evidence: PMID 11804860, 11914032, 15028567, 15465778
   Note: FULLR corresponds to acyl/R groups in texts. NJ

3. Phosphatidic Acid Phosphatase (_PPAP)
   H2O + Phosphatidic acid (homo sapiens) -> Phosphate + Diacylglycerol (homo sapiens)  (cytosol)
   Genes: PLPP2 or PLPP1 or PLPP3 or PLPP1
   Evidence: PMID 10329687, 10334869, 12646417, 15561972, 9516450
   Note: _01-25-05 based on Wang et al., JBC, 1999,1 274(21), 14875-14888. IT 03-07-05:replaced IT: now based on  Balamurugan et al, 2005, Am J Physiol Renal Physiol, 288, F823-831,2005

4. Diacylglycerol Acyltransferase (_DGAT), EC 1.14.19.1
   Rtotal3coa c + Diacylglycerol (homo sapiens) -> CoA + Triacylglycerol (homo sapiens)  (cytosol)
   Genes: DGAT1 or DGAT2
   Evidence: PMID 11481335
   Note: FULLR corresponds to acyl/R groups in texts. NJ

5. Lipase (_LPS), EC 5.4.99.7
   H2O + Triacylglycerol (homo sapiens) -> H+ + R total 3 position + Diacylglycerol (homo sapiens)  (cytosol)
   Genes: LPL or LIPC or CEL or PNPLA3
   Evidence: PMID 17925399, 17925400, 18830876, 18830877
   Note: NCD ER version - NJ

6. Lipase (_LPS2)
   H2O + Diacylglycerol (homo sapiens) -> H+ + Rtotal c + Monoacylglycerol 2 (homo sapiens)  (cytosol)
   Genes: LPL or CEL
   Evidence: PMID 9430701
   Note: phosphatidyl choline degradation NJ

7. Lipase (_LPS3), EC 1.5.3.7
   H2O + Monoacylglycerol 2 (homo sapiens) -> H+ + R total 2 position + Glycerol  (cytosol)
   Genes: MGLL or MGLL
   Evidence: PMID 10772957

8. Monoacylglycerol Acyltransferase (_MOGAT), EC 5.4.99.2
   Rtotalcoa c + Monoacylglycerol 2 (homo sapiens) -> CoA + Diacylglycerol (homo sapiens)  (cytosol)
   Genes: MOGAT1 or MOGAT2
   Evidence: PMID 8990001

9. Phospholipase (_LPS4e), EC 3.1.1.3
   H2O + Phosphatidylglycerol (homo sapiens) -> H+ + 1 acyl phosphoglycerol + R total 2 position  (d)
   Genes: PLA2G3
   Evidence: PMID 1969408
   Note: FULLR corresponds to acyl/R groups in texts. NJ